One subsystem of Lactobacillus nasuensis JCM 17158 (Tjmoutinho/Lactobacillus), a genome-scale metabolic model of Lacticaseibacillus nasuensis JCM 17158: 5 reactions and 4 genes.
The model file names no subsystems; reactions are grouped by the subsystem or pathway that their identifiers have in BiGG, VMH, KEGG or MetaCyc, so a group may be only a fragment of its pathway.

1. ATP:thiamine diphosphotransferase, EC 2.7.6.2
   ATP + Thiamin <=> AMP + TPP + H+  (cytosol)
   Genes: 1291734_._4_._peg_._939

2. ATP:thiamin-phosphate phosphotransferase, EC 2.7.4.16
   ATP + H+ + Thiamine phosphate <=> ADP + TPP  (cytosol)
   Genes: 1291734_._4_._peg_._2094

3. Thiamin hydrolase, EC 3.5.99.2
   H2O + Thiamin => H+ + Toxopyrimidine + 4-Methyl-5--2-hydroxyethyl-thiazole  (cytosol)
   Genes: 1291734_._4_._peg_._1752

4. ATP:4-amino-5-hydroxymethyl-2-methylpyrimidine 5-phosphotransferase, EC 2.7.1.49
   ATP + Toxopyrimidine <=> ADP + H+ + 4-Amino-5-phosphomethyl-2-methylpyrimidine  (cytosol)
   Genes: 1291734_._4_._peg_._187

5. ATP:4-amino-2-methyl-5-phosphomethylpyrimidine phosphotransferase, EC 2.7.4.7
   ATP + H+ + 4-Amino-5-phosphomethyl-2-methylpyrimidine <=> ADP + 4-Amino-2-methyl-5-diphosphomethylpyrimidine  (cytosol)
   Genes: 1291734_._4_._peg_._187

Subsystem: Thiamine metabolism